Transport, endoplasmic reticulum in an organism or community that the file does not name
Subsystem of iNS937 (AdrianoSilva19/Lipid_GEM), a genome-scale metabolic model of an organism or community that the file does not name. It holds 8 reactions.

1. tetradecanoyl-CoA transport (endoplasmic reticulum)
   tetradecanoyl-CoA [cytoplasm] <-> tetradecanoyl-CoA [endoplasmic_reticulum]

2. tetradecenoyl-CoA transport (endoplasmic reticulum)
   2 H+ [cytoplasm] + tetradecenoyl-CoA [cytoplasm] <-> tetradecenoyl-CoA [endoplasmic_reticulum]

3. palmitoyl-CoA transport (endoplasmic reticulum)
   hexadecanoyl-CoA [cytoplasm] <-> hexadecanoyl-CoA [endoplasmic_reticulum]

4. hexadecenoyl-CoA transport (endoplasmic reticulum)
   (9Z)-hexadecenoyl-CoA [cytoplasm] <-> (9Z)-hexadecenoyl-CoA [endoplasmic_reticulum]

5. hexadecadienoyl-CoA transport (endoplasmic reticulum)
   Hexadecadienoyl-CoA [cytoplasm] <-> Hexadecadienoyl-CoA [endoplasmic_reticulum]

6. octadecanoyl-CoA transport (endoplasmic reticulum)
   octadecanoyl-coa [cytoplasm] <-> ocdccoa [endoplasmic_reticulum]

7. octadecenoyl-CoA transport (endoplasmic reticulum)
   (11Z)-octadecenoyl-coa [cytoplasm] <-> ocdcecoa [endoplasmic_reticulum]

8. octadecenoyl-CoA transport (endoplasmic reticulum)
   (9Z)-octadecenoyl-coa [cytoplasm] <-> ocdce9coa [endoplasmic_reticulum]